One subsystem of Lactobacillus plantarum DOMLa (Tjmoutinho/Lactobacillus), a genome-scale metabolic model of Lactiplantibacillus plantarum DOMLa: 14 reactions and 21 genes.
The model file names no subsystems; reactions are grouped by the subsystem or pathway that their identifiers have in BiGG, VMH, KEGG or MetaCyc, so a group may be only a fragment of its pathway.

1. ATP:D-ribose 5-phosphotransferase, EC 2.7.1.15
   ATP + D-Ribose <=> ADP + H+ + ribose-5-phosphate  (cytosol)
   Genes: 1300221_._4_._peg_._1956 or 1300221_._4_._peg_._3062

2. ATP:D-ribose-5-phosphate diphosphotransferase, EC 2.7.6.1
   ATP + ribose-5-phosphate <=> AMP + H+ + PRPP  (cytosol)
   Genes: 1300221_._4_._peg_._1883 or 1300221_._4_._peg_._411

3. Sedoheptulose-7-phosphate:D-glyceraldehyde-3-phosphate glycolaldehyde transferase, EC 2.2.1.1
   Glyceraldehyde3-phosphate + Sedoheptulose7-phosphate <=> ribose-5-phosphate + D-Xylulose5-phosphate  (cytosol)
   Genes: 1300221_._4_._peg_._2957 or 1300221_._4_._peg_._927

4. D-Ribose 1,5-phosphomutase, EC 5.4.2.2, 5.4.2.7
   Ribose 1-phosphate <=> ribose-5-phosphate  (cytosol)
   Genes: 1300221_._4_._peg_._27 or 1300221_._4_._peg_._78

5. D-Ribulose-5-phosphate 3-epimerase, EC 5.1.3.1
   D-Ribulose5-phosphate <=> D-Xylulose5-phosphate  (cytosol)
   Genes: 1300221_._4_._peg_._1413 or 1300221_._4_._peg_._1076

6. D-Xylulose 5-phosphate D-glyceraldehyde-3-phosphate-lyase (adding phosphate; acetyl-phosphate-forming), EC 4.1.2.22, 4.1.2.9
   Phosphate + D-Xylulose5-phosphate => H2O + Glyceraldehyde3-phosphate + Acetylphosphate  (cytosol)
   Genes: 1300221_._4_._peg_._2223 or 1300221_._4_._peg_._2969

7. 2-dehydro-3-deoxy-D-gluconate-6-phosphate D-glyceraldehyde-3-phosphate-lyase, EC 4.1.2.-, 4.1.2.14
   2-Keto-3-deoxy-6-phosphogluconate <=> Pyruvate + Glyceraldehyde3-phosphate  (cytosol)
   Genes: 1300221_._4_._peg_._602 and 1300221_._4_._peg_._602

8. sedoheptulose-7-phosphate:D-glyceraldehyde-3-phosphate glyceronetransferase, EC 2.2.1.2
   Glyceraldehyde3-phosphate + Sedoheptulose7-phosphate <=> D-fructose-6-phosphate + D-Erythrose4-phosphate  (cytosol)
   Genes: 1300221_._4_._peg_._2176 or 1300221_._4_._peg_._2958

9. ATP:2-dehydro-3-deoxy-D-gluconate 6-phosphotransferase, EC 2.7.1.178, 2.7.1.45
   ATP + 2-keto-3-deoxygluconate <=> ADP + H+ + 2-Keto-3-deoxy-6-phosphogluconate  (cytosol)
   Genes: 1300221_._4_._peg_._118

10. Deoxyribokinase, EC 2.7.1.15
   ADP + H+ + deoxyribose-5-phosphate <=> ATP + Thyminose  (cytosol)
   Genes: 1300221_._4_._peg_._1956 or 1300221_._4_._peg_._3062

11. ATP:D-Gluconate 6-phosphotransferase, EC 2.7.1.12
   ATP + GLCN <=> ADP + H+ + 6-Phospho-D-gluconate  (cytosol)
   Genes: 1300221_._4_._peg_._1101 or 1300221_._4_._peg_._1101

12. 6-Phospho-D-gluconate:NADP+ 2-oxidoreductase (decarboxylating), EC 1.1.1.351, 1.1.1.44
   NADP + 6-Phospho-D-gluconate => NADPH + CO2 + D-Ribulose5-phosphate  (cytosol)
   Genes: 1300221_._4_._peg_._1102 or 1300221_._4_._peg_._1341

13. beta-D-Glucose-6-phosphate:NADP+ 1-oxoreductase, EC 1.1.1.49
   NADP + beta-D-Glucose 6-phosphate <=> NADPH + H+ + 6-phospho-D-glucono-1-5-lactone  (cytosol)
   Genes: 1300221_._4_._peg_._2241

14. 6-Phospho-D-glucono-1,5-lactone lactonohydrolase, EC 3.1.1.31
   H2O + 6-phospho-D-glucono-1-5-lactone => H+ + 6-Phospho-D-gluconate  (cytosol)
   Genes: 1300221_._4_._peg_._1926

Genes: 1300221_._4_._peg_._602, 1300221_._4_._peg_._1956, 1300221_._4_._peg_._3062, 1300221_._4_._peg_._118, 1300221_._4_._peg_._1413, 1300221_._4_._peg_._1076, 1300221_._4_._peg_._1926, 1300221_._4_._peg_._2176, 1300221_._4_._peg_._2958, 1300221_._4_._peg_._1883, 1300221_._4_._peg_._411, 1300221_._4_._peg_._1102, 1300221_._4_._peg_._1341, 1300221_._4_._peg_._2223, 1300221_._4_._peg_._2969, 1300221_._4_._peg_._2957, 1300221_._4_._peg_._927, 1300221_._4_._peg_._1101, 1300221_._4_._peg_._2241, 1300221_._4_._peg_._27, 1300221_._4_._peg_._78

Subsystem: Pentose phosphate pathway